Sphingolipid metabolism in Mus musculus (part 2 of 2)
Subsystem of Mus musculus (SchroederLabWSU/ecMMU1868-TPS), a genome-scale metabolic model of Mus musculus. It holds 237 reactions and 123 genes.

- H2O + Sphingosine 1-Phosphate => Orthophosphate + Sphingosine in the cytoplasm. Sphingosine 1-phosphate phosphatase (EC 3.1.3.4), encoded by Plpp1. MetaNetX MNXR104282.
- ATP + Sphingosine => ADP + H+ + Sphingosine 1-Phosphate in the cytoplasm. Sphingosine kinase (EC 2.7.1.91), encoded by Sphk1. MetaNetX MNXR104485.
- H2O + Sphingosine 1-Phosphate => Orthophosphate + Sphingosine in the cytoplasm. Sphingosine 1-phosphate phosphatase (EC 3.1.3.4), encoded by Lpin2. MetaNetX MNXR104282.
- H2O + Sphingosine 1-Phosphate => Orthophosphate + Sphingosine in the cytoplasm. Sphingosine 1-phosphate phosphatase (EC 3.1.3.4), encoded by Lpin1. MetaNetX MNXR104282.
- H2O + Sphingosine 1-Phosphate => Orthophosphate + Sphingosine in the cytoplasm. Sphingosine 1-phosphate phosphatase (EC 3.1.3.4), encoded by Lpin3. MetaNetX MNXR104282.
- H2O + Sphingosine 1-Phosphate => Orthophosphate + Sphingosine in the cytoplasm. Sphingosine 1-phosphate phosphatase (EC 3.1.3.4), encoded by Plpp2. MetaNetX MNXR104282.
- H2O + Sphingosine 1-Phosphate => Orthophosphate + Sphingosine in the cytoplasm. Sphingosine 1-phosphate phosphatase (EC 3.1.3.4), encoded by Plpp3. MetaNetX MNXR104282.
- Sphingosine 1-Phosphate => Hexadecenal + Ethanolamine Phosphate in the cytoplasm. Sphinganine-1-phosphate palmitaldehyde-lyase Sphingolipid metabolism EC:4.1.2.27, encoded by Sgpl1. MetaNetX MNXR104367.
- Hexadecenal + H+ + NADPH => Hexadecanal + NADP+ in the cytoplasm. Hexadecanal:NADP+ delta2-oxidoreductase EC:1.3.1.27, no gene assigned. MetaNetX MNXR105474.
- Ethanolamine Phosphate + Hexadecanal => (2S,3R)-2-Azaniumyl-3-Hydroxyoctadecyl Phosphate in the cytoplasm. Sphinganine phosphate lyase (EC 4.1.2.27), encoded by Sgpl1. Rhea 18593, 18594; KEGG R02464; MetaNetX MNXR104365.
- H2O + (2S,3R)-2-Azaniumyl-3-Hydroxyoctadecyl Phosphate => Orthophosphate + Sphinganine in the cytoplasm. Sphinganine 1-phosphate phosphatase (EC 3.1.3.-, 3.1.3.4), encoded by Plpp1. Rhea 27514, 27515; KEGG R06520; MetaNetX MNXR104280.
- R Total Coenzyme A + Sphinganine => CoA + Dihydroceramide + H+ in the cytoplasm. Dihydrosphingosine N-acyltransferase, no gene assigned. MetaNetX MNXR138256.
- ATP + Sphinganine => ADP + H+ + (2S,3R)-2-Azaniumyl-3-Hydroxyoctadecyl Phosphate in the cytoplasm. Sphingolipid long chain base kinase  sphinganine (EC 2.7.1.91), encoded by Sphk2. Rhea 15465, 15466; KEGG R02976; MetaNetX MNXR104439.
- H2O + (2S,3R)-2-Azaniumyl-3-Hydroxyoctadecyl Phosphate => Orthophosphate + Sphinganine in the cytoplasm. Sphinganine 1-phosphate phosphatase (EC 3.1.3.-, 3.1.3.4), encoded by Sgpp1. Rhea 27514, 27515; KEGG R06520; MetaNetX MNXR104280.
- ATP + Sphinganine => ADP + H+ + (2S,3R)-2-Azaniumyl-3-Hydroxyoctadecyl Phosphate in the cytoplasm. Sphingolipid long chain base kinase  sphinganine (EC 2.7.1.91), encoded by Sphk1. Rhea 15465, 15466; KEGG R02976; MetaNetX MNXR104439.
- H2O + (2S,3R)-2-Azaniumyl-3-Hydroxyoctadecyl Phosphate => Orthophosphate + Sphinganine in the cytoplasm. Sphinganine 1-phosphate phosphatase (EC 3.1.3.-, 3.1.3.4), encoded by Plpp2. Rhea 27514, 27515; KEGG R06520; MetaNetX MNXR104280.
- H2O + (2S,3R)-2-Azaniumyl-3-Hydroxyoctadecyl Phosphate => Orthophosphate + Sphinganine in the cytoplasm. Sphinganine 1-phosphate phosphatase (EC 3.1.3.-, 3.1.3.4), encoded by Plpp3. Rhea 27514, 27515; KEGG R06520; MetaNetX MNXR104280.
- H2O + (2S,3R)-2-Azaniumyl-3-Hydroxyoctadecyl Phosphate => Orthophosphate + Sphinganine in the cytoplasm. Sphinganine 1-phosphate phosphatase (EC 3.1.3.-, 3.1.3.4), encoded by Sgpp2. Rhea 27514, 27515; KEGG R06520; MetaNetX MNXR104280.
- N-Acylsphingosine + Uridine-5'-Diphosphate-Glucose => D-Glucosyl-N-Acylsphingosine + H+ + Uridine Diphosphate in the cytoplasm. Ceramide Glucosyltransferase, encoded by Ugcg.
- D-Glucosyl-N-Acylsphingosine + H2O => N-Acylsphingosine + D-Glucose in the cytoplasm. Glucosylceramidase, encoded by Gba1. MetaNetX MNXR100050.
- Ceramide 1-Phosphate + H2O => N-Acylsphingosine + Orthophosphate in the cytoplasm. Phosphatidate Phosphatase, encoded by Plpp3.
- Ceramide 1-Phosphate + H2O => N-Acylsphingosine + Orthophosphate in the cytoplasm. Phosphatidate Phosphatase, encoded by Plpp4.
- Ceramide 1-Phosphate + H2O => N-Acylsphingosine + Orthophosphate in the cytoplasm. Phosphatidate Phosphatase, encoded by Lpin2.
- Ceramide 1-Phosphate + H2O => N-Acylsphingosine + Orthophosphate in the cytoplasm. Phosphatidate Phosphatase, encoded by Plppr2.
- Ceramide 1-Phosphate + H2O => N-Acylsphingosine + Orthophosphate in the cytoplasm. Phosphatidate Phosphatase, encoded by Plppr4.
- Ceramide 1-Phosphate + H2O => N-Acylsphingosine + Orthophosphate in the cytoplasm. Phosphatidate Phosphatase, encoded by Plppr3.
- Ceramide 1-Phosphate + H2O => N-Acylsphingosine + Orthophosphate in the cytoplasm. Phosphatidate Phosphatase, encoded by Lpin3.
- Ceramide 1-Phosphate + H2O => N-Acylsphingosine + Orthophosphate in the cytoplasm. Phosphatidate Phosphatase, encoded by Lpin1.
- Ceramide 1-Phosphate + H2O => N-Acylsphingosine + Orthophosphate in the cytoplasm. Phosphatidate Phosphatase, encoded by Plpp2.
- Ceramide 1-Phosphate + H2O => N-Acylsphingosine + Orthophosphate in the cytoplasm. Phosphatidate Phosphatase, encoded by Plpp5.
- H2O + Sphingomyelin => Choline Phosphate + N-Acylsphingosine + H+ in the cytoplasm. Sphingomyelin Phosphodiesterase, encoded by Smpd2.
- H2O + Sphingomyelin => Choline Phosphate + N-Acylsphingosine + H+ in the cytoplasm. Sphingomyelin Phosphodiesterase, encoded by Smpd4.
- H2O + Sphingomyelin => Choline Phosphate + N-Acylsphingosine + H+ in the cytoplasm. Sphingomyelin Phosphodiesterase, encoded by Smpd1.
- H2O + Sphingomyelin => Choline Phosphate + N-Acylsphingosine + H+ in the cytoplasm. Sphingomyelin Phosphodiesterase, encoded by Enpp7.
- Beta-GalNac-Globoside + H+ + Uridine Diphosphate => Globoside + Uridine-5'-Diphosphate-N-Acetyl-D-Galactosamine in the lysosome. N-acetylgalactosaminidase, beta-, no gene assigned. MetaNetX MNXR101901.
- Alpha-GalNac-Globoside + H+ + Uridine Diphosphate => Globoside + Uridine-5'-Diphosphate-N-Acetyl-D-Galactosamine in the lysosome. N-acetylgalactosaminidase, alpha-, encoded by Naga. MetaNetX MNXR100055.
- N-Acetylneuraminosyl-D-Galactosyl-N-Acetyl-D-Galactosaminyl-(N-Acetylneuraminosyl)-D-Galactosyl-D-Glucosylceramide Dianion + H2O => N-Acetylneuraminate + Ganglioside Gm1 in the cytoplasm. Sialidase, Cytosol (Neu2), encoded by Neu2.
- Ganglioside Gm1 + H2O => N-Acetylneuraminate + Gibberellin A1 in the cytoplasm. Sialidase, Cytosol (Neu2), encoded by Neu2.
- Gt1B + H2O => N-Acetylneuraminate + Gd1B in the cytoplasm. Sialidase, Cytosol (Neu2), encoded by Neu2.
- Gd1B + H2O => N-Acetylneuraminate + Ganglioside Gm1 in the cytoplasm. Sialidase, Cytosol (Neu2), encoded by Neu2.
- N-Acetyl-Beta-D-Galactosaminyl-(1->4)-[Alpha-N-Acetylneuraminosyl-(2->3)]-Beta-D-Galactosyl-Beta-D-Glucosyl-(1<->1)-Ceramide Anion + H2O => N-Acetylneuraminate + Gibberellin A2 in the cytoplasm. Sialidase, Cytosol (Neu2), encoded by Neu2.
- Gd1C + H2O => N-Acetylneuraminate + Gm1B in the extracellular. Sialidase, Plasma Membrane (Neu3), no gene assigned.
- Gm1B + H2O => N-Acetylneuraminate + Gibberellin A1 in the extracellular. Sialidase, Plasma Membrane (Neu3), encoded by Neu3.
- N-Acetylneuraminosyl-D-Galactosyl-N-Acetyl-D-Galactosaminyl-(N-Acetylneuraminosyl)-D-Galactosyl-D-Glucosylceramide Dianion + H2O => N-Acetylneuraminate + Ganglioside Gm1 in the extracellular. Sialidase, Plasma Membrane (Neu3), encoded by Neu3.
- Gq1B + H2O => N-Acetylneuraminate + Gt1B in the extracellular. Sialidase, Plasma Membrane (Neu3), encoded by Neu3.
- Gt1B + H2O => N-Acetylneuraminate + Gd1B in the extracellular. Sialidase, Plasma Membrane (Neu3), encoded by Neu3.
- Gd1B + H2O => N-Acetylneuraminate + Ganglioside Gm1 in the extracellular. Sialidase, Plasma Membrane (Neu3), encoded by Neu3.
- GalNac-Beta1->4(Neuac-Alpha2->8Neuac2->3)Gal-Beta1->4Glc-Beta1->1'Cer + H2O => N-Acetylneuraminate + N-Acetyl-Beta-D-Galactosaminyl-(1->4)-[Alpha-N-Acetylneuraminosyl-(2->3)]-Beta-D-Galactosyl-Beta-D-Glucosyl-(1<->1)-Ceramide Anion in the extracellular. Sialidase, Plasma Membrane (Neu3), encoded by Neu3.
- N-Acetyl-Beta-D-Galactosaminyl-(1->4)-[Alpha-N-Acetylneuraminosyl-(2->3)]-Beta-D-Galactosyl-Beta-D-Glucosyl-(1<->1)-Ceramide Anion + H2O => N-Acetyl-D-Galactosamine + Alpha-N-Acetylneuraminosyl-(2->3)-Beta-D-Galactosyl-(1->4)-Beta-D-Glucosylceramide in the extracellular. Hexosaminidase A, Plasma Membrane, encoded by Hexa and Hexb and Gm2a.
- Alpha-N-Acetylneuraminosyl-(2->3)-Beta-D-Galactosyl-(1->4)-Beta-D-Glucosylceramide + H2O => N-Acetylneuraminate + Galactosyl Glucosyl Ceramide in the extracellular. Sialidase, Plasma Membrane (Neu3), encoded by Neu3.
- Galactosyl Glucosyl Ceramide + H2O => D-Galactose + D-Glucosyl-N-Acylsphingosine in the extracellular. Beta-Galactosidase, Plasma Membrane, encoded by Glb1.
- D-Glucosyl-N-Acylsphingosine + H2O => N-Acylsphingosine + D-Glucose in the extracellular. Beta-Glucosidase, Plasma Membrane (Gba2), encoded by Gba2.
- Cytidine-5'-Monophosphate-N-Acetyl-Beta-Neuraminate + Alpha-N-Acetylneuraminosyl-(2->3)-Beta-D-Galactosyl-(1->4)-Beta-D-Glucosylceramide => Cytidine 5'-Monophosphate + Gd3 + H+ in the extracellular. Alpha-N-Acetylneuraminate Alpha-2, 8-Sialyltransferase, encoded by St8sia4.
- Gd3 + H2O => N-Acetylneuraminate + Alpha-N-Acetylneuraminosyl-(2->3)-Beta-D-Galactosyl-(1->4)-Beta-D-Glucosylceramide in the extracellular. Sialidase, Plasma Membrane (Neu3), encoded by Neu3.
- N-Acetylneuraminosyl-D-Galactosyl-N-Acetyl-D-Galactosaminyl-(N-Acetylneuraminosyl)-D-Galactosyl-D-Glucosylceramide Dianion + H2O => N-Acetylneuraminate + Ganglioside Gm1 in the nucleus. Sialidase, Nucleus (Neu3 Or Neu1), encoded by Neu3.
- N-Acetylneuraminosyl-D-Galactosyl-N-Acetyl-D-Galactosaminyl-(N-Acetylneuraminosyl)-D-Galactosyl-D-Glucosylceramide Dianion + H2O => N-Acetylneuraminate + Ganglioside Gm1 in the nucleus. Sialidase, Nucleus (Neu3 Or Neu1), encoded by Neu1.
- H2O + (2S,3R)-2-Azaniumyl-3-Hydroxyoctadecyl Phosphate => Orthophosphate + Sphinganine in the endoplasmic_reticulum. Sphingoid base phosphate phosphatase  sphinganine 1 phosphatase   endoplasmic reticulum (EC 3.1.3.-, 3.1.3.4), encoded by Sgpp1. Rhea 27514, 27515; KEGG R06520; MetaNetX MNXR104280.
- H2O + Sphingosine 1-Phosphate => Orthophosphate + Sphingosine in the endoplasmic_reticulum. Sphingoid base-phosphate phosphatase (sphinganine 1-phosphatase), endoplasmic reticulum (EC 3.1.3.4), encoded by Sgpp1. MetaNetX MNXR104282.
- H+ + Palmitoyl Coenzyme A (N-C16:0 Coenzyme A) + L-Serine => (2S)-1-Hydroxy-3-Oxooctadecan-2-Aminium + CO2 + CoA in the cytoplasm. Serine C palmitoyltransferase (EC 2.3.1.50), encoded by Sptlc1 and Sptlc2 and Sptlc3. Rhea 14761, 14762; KEGG R01281; MetaNetX MNXR104347.
- (2S)-1-Hydroxy-3-Oxooctadecan-2-Aminium + H+ + NADPH => NADP+ + Sphinganine in the cytoplasm. 3 Dehydrosphinganine reductase (EC 1.1.1.102), encoded by Kdsr. Rhea 22640, 22641; KEGG R02978; MetaNetX MNXR94866.
- H2O + Sphingosine 1-Phosphate => Ethanolamine Phosphate + H+ + Hexadecanoate (N-C16:0) in the endoplasmic_reticulum. Sphingosine-1-phosphate lyase, encoded by Sgpl1. MetaNetX MNXR104366.
- H2O + Sphingomyelin => Choline Phosphate + N-Acylsphingosine + H+ in the Golgi. Sphingomyelin phosphodiesterase 3, neutral membrane (neutral sphingomyelinase II), encoded by Smpd3. MetaNetX MNXR104449.
- H2O + Sphingomyelin => Choline Phosphate + N-Acylsphingosine + H+ in the Golgi. Sphingomyelin phosphodiesterase 3, neutral membrane (neutral sphingomyelinase II), encoded by Enpp7. MetaNetX MNXR104449.
- H2O + Sphingomyelin => Choline Phosphate + N-Acylsphingosine + H+ in the Golgi. Sphingomyelin phosphodiesterase 3, neutral membrane (neutral sphingomyelinase II), encoded by Smpd4. MetaNetX MNXR104449.
- H2O + Sphingomyelin => Choline Phosphate + N-Acylsphingosine + H+ in the lysosome. Sphingomyelin phosphodiesterase 3, neutral membrane (neutral sphingomyelinase II), encoded by Smpd3. MetaNetX MNXR104449.
- H2O + Sphingomyelin => Choline Phosphate + N-Acylsphingosine + H+ in the lysosome. Sphingomyelin phosphodiesterase 3, neutral membrane (neutral sphingomyelinase II), encoded by Smpd1. MetaNetX MNXR104449.
- H2O + Sphingosylphosphorylcholine => Choline Phosphate + H+ + Sphingosine in the cytoplasm. Sphingomyelinase, encoded by Smpd2. MetaNetX MNXR104451.
- ATP + Phytosphingosine => ADP + H+ + Phytosphingosine-1-Phosphate in the cytoplasm. Sphingosine Kinase 1, encoded by Sphk1.
- Phytosphingosine-1-Phosphate => Ethanolamine Phosphate + 2-Hydroxyhexadecanal in the cytoplasm. Sphingosine-1-Phosphate Lyase 1 (Phytosphingosine-1-Phosphate, Cytosol), no gene assigned.
- ATP + Sphingosine => ADP + H+ + Sphingosine 1-Phosphate in the nucleus. Sphingosine Kinase 2, encoded by Sphk2.
- ATP + Sphinganine => ADP + H+ + (2S,3R)-2-Azaniumyl-3-Hydroxyoctadecyl Phosphate in the nucleus. Sphingosine Kinase 2, encoded by Sphk2.
- H2O + Sphingomyelin => Choline Phosphate + N-Acylsphingosine + H+ in the nucleus. Neutral Sphingomyelinase, encoded by Smpd3.
- N-Acylsphingosine + Uridine-5'-Diphosphate-Glucose => D-Glucosyl-N-Acylsphingosine + H+ + Uridine Diphosphate in the endoplasmic_reticulum. Ceramide glucosyltransferase, encoded by Ugcg. MetaNetX MNXR143434.
- D-Glucosyl-N-Acylsphingosine + Uridine-5'-Diphosphate-D-Galactose => Galactosyl Glucosyl Ceramide + H+ + Uridine Diphosphate in the endoplasmic_reticulum. HMR 0765, encoded by Glt8d1.
- D-Glucosyl-N-Acylsphingosine + Uridine-5'-Diphosphate-D-Galactose => Galactosyl Glucosyl Ceramide + H+ + Uridine Diphosphate in the endoplasmic_reticulum. HMR 0765, encoded by B4galt2.
- D-Glucosyl-N-Acylsphingosine + Uridine-5'-Diphosphate-D-Galactose => Galactosyl Glucosyl Ceramide + H+ + Uridine Diphosphate in the endoplasmic_reticulum. HMR 0765, encoded by A4gnt.
- D-Glucosyl-N-Acylsphingosine + Uridine-5'-Diphosphate-D-Galactose => Galactosyl Glucosyl Ceramide + H+ + Uridine Diphosphate in the endoplasmic_reticulum. HMR 0765, encoded by B4galt6.
- D-Glucosyl-N-Acylsphingosine + Uridine-5'-Diphosphate-D-Galactose => Galactosyl Glucosyl Ceramide + H+ + Uridine Diphosphate in the endoplasmic_reticulum. HMR 0765, encoded by Pigz.
- D-Glucosyl-N-Acylsphingosine + Uridine-5'-Diphosphate-D-Galactose => Galactosyl Glucosyl Ceramide + H+ + Uridine Diphosphate in the endoplasmic_reticulum. HMR 0765, encoded by Glt8d2.
- D-Glucosyl-N-Acylsphingosine + Uridine-5'-Diphosphate-D-Galactose => Galactosyl Glucosyl Ceramide + H+ + Uridine Diphosphate in the endoplasmic_reticulum. HMR 0765, encoded by B4galt4.
- D-Glucosyl-N-Acylsphingosine + Uridine-5'-Diphosphate-D-Galactose => Galactosyl Glucosyl Ceramide + H+ + Uridine Diphosphate in the endoplasmic_reticulum. HMR 0765, encoded by Gcnt7.
- D-Glucosyl-N-Acylsphingosine + Uridine-5'-Diphosphate-D-Galactose => Galactosyl Glucosyl Ceramide + H+ + Uridine Diphosphate in the endoplasmic_reticulum. HMR 0765, encoded by Stt3a.
- D-Glucosyl-N-Acylsphingosine + Uridine-5'-Diphosphate-D-Galactose => Galactosyl Glucosyl Ceramide + H+ + Uridine Diphosphate in the endoplasmic_reticulum. HMR 0765, encoded by Uggt1.
- D-Glucosyl-N-Acylsphingosine + Uridine-5'-Diphosphate-D-Galactose => Galactosyl Glucosyl Ceramide + H+ + Uridine Diphosphate in the endoplasmic_reticulum. HMR 0765, encoded by B4galnt3.
- D-Glucosyl-N-Acylsphingosine + Uridine-5'-Diphosphate-D-Galactose => Galactosyl Glucosyl Ceramide + H+ + Uridine Diphosphate in the endoplasmic_reticulum. HMR 0765, encoded by B4galt7.
- D-Glucosyl-N-Acylsphingosine + Uridine-5'-Diphosphate-D-Galactose => Galactosyl Glucosyl Ceramide + H+ + Uridine Diphosphate in the endoplasmic_reticulum. HMR 0765, encoded by Pigm.
- D-Glucosyl-N-Acylsphingosine + Uridine-5'-Diphosphate-D-Galactose => Galactosyl Glucosyl Ceramide + H+ + Uridine Diphosphate in the endoplasmic_reticulum. HMR 0765, encoded by Ogt.
- D-Glucosyl-N-Acylsphingosine + Uridine-5'-Diphosphate-D-Galactose => Galactosyl Glucosyl Ceramide + H+ + Uridine Diphosphate in the endoplasmic_reticulum. HMR 0765, encoded by Gbgt1.
- D-Glucosyl-N-Acylsphingosine + Uridine-5'-Diphosphate-D-Galactose => Galactosyl Glucosyl Ceramide + H+ + Uridine Diphosphate in the endoplasmic_reticulum. HMR 0765, encoded by B3gnt7.
- D-Glucosyl-N-Acylsphingosine + Uridine-5'-Diphosphate-D-Galactose => Galactosyl Glucosyl Ceramide + H+ + Uridine Diphosphate in the endoplasmic_reticulum. HMR 0765, encoded by B4galt5.
- D-Glucosyl-N-Acylsphingosine + Uridine-5'-Diphosphate-D-Galactose => Galactosyl Glucosyl Ceramide + H+ + Uridine Diphosphate in the endoplasmic_reticulum. HMR 0765, encoded by B4galt3.
- D-Glucosyl-N-Acylsphingosine + Uridine-5'-Diphosphate-D-Galactose => Galactosyl Glucosyl Ceramide + H+ + Uridine Diphosphate in the endoplasmic_reticulum. HMR 0765, encoded by B3galt2.
- D-Glucosyl-N-Acylsphingosine + Uridine-5'-Diphosphate-D-Galactose => Galactosyl Glucosyl Ceramide + H+ + Uridine Diphosphate in the endoplasmic_reticulum. HMR 0765, encoded by B3galnt2.
- D-Glucosyl-N-Acylsphingosine + Uridine-5'-Diphosphate-D-Galactose => Galactosyl Glucosyl Ceramide + H+ + Uridine Diphosphate in the endoplasmic_reticulum. HMR 0765, encoded by Poglut1.
- D-Glucosyl-N-Acylsphingosine + Uridine-5'-Diphosphate-D-Galactose => Galactosyl Glucosyl Ceramide + H+ + Uridine Diphosphate in the endoplasmic_reticulum. HMR 0765, encoded by Stt3b.
- D-Glucosyl-N-Acylsphingosine + Uridine-5'-Diphosphate-D-Galactose => Galactosyl Glucosyl Ceramide + H+ + Uridine Diphosphate in the endoplasmic_reticulum. HMR 0765, encoded by Pigv.
- D-Glucosyl-N-Acylsphingosine + Uridine-5'-Diphosphate-D-Galactose => Galactosyl Glucosyl Ceramide + H+ + Uridine Diphosphate in the endoplasmic_reticulum. HMR 0765, encoded by B4galnt2.
- D-Glucosyl-N-Acylsphingosine + Uridine-5'-Diphosphate-D-Galactose => Galactosyl Glucosyl Ceramide + H+ + Uridine Diphosphate in the endoplasmic_reticulum. HMR 0765, encoded by Mgat5b.
- D-Glucosyl-N-Acylsphingosine + Uridine-5'-Diphosphate-D-Galactose => Galactosyl Glucosyl Ceramide + H+ + Uridine Diphosphate in the endoplasmic_reticulum. HMR 0765, encoded by B3gnt2.
- D-Glucosyl-N-Acylsphingosine + Uridine-5'-Diphosphate-D-Galactose => Galactosyl Glucosyl Ceramide + H+ + Uridine Diphosphate in the endoplasmic_reticulum. HMR 0765, encoded by B3galt1.
- D-Glucosyl-N-Acylsphingosine + Uridine-5'-Diphosphate-D-Galactose => Galactosyl Glucosyl Ceramide + H+ + Uridine Diphosphate in the endoplasmic_reticulum. HMR 0765, encoded by Fut9.
- D-Glucosyl-N-Acylsphingosine + Uridine-5'-Diphosphate-D-Galactose => Galactosyl Glucosyl Ceramide + H+ + Uridine Diphosphate in the endoplasmic_reticulum. HMR 0765, encoded by Pofut3.
- D-Glucosyl-N-Acylsphingosine + Uridine-5'-Diphosphate-D-Galactose => Galactosyl Glucosyl Ceramide + H+ + Uridine Diphosphate in the endoplasmic_reticulum. HMR 0765, encoded by Qtgal.
- D-Glucosyl-N-Acylsphingosine + Uridine-5'-Diphosphate-D-Galactose => Galactosyl Glucosyl Ceramide + H+ + Uridine Diphosphate in the endoplasmic_reticulum. HMR 0765, encoded by B3gnt4.
- D-Glucosyl-N-Acylsphingosine + Uridine-5'-Diphosphate-D-Galactose => Galactosyl Glucosyl Ceramide + H+ + Uridine Diphosphate in the endoplasmic_reticulum. HMR 0765, encoded by B3gnt5.
- D-Glucosyl-N-Acylsphingosine + Uridine-5'-Diphosphate-D-Galactose => Galactosyl Glucosyl Ceramide + H+ + Uridine Diphosphate in the endoplasmic_reticulum. HMR 0765, encoded by B3gnt8.
- D-Glucosyl-N-Acylsphingosine + Uridine-5'-Diphosphate-D-Galactose => Galactosyl Glucosyl Ceramide + H+ + Uridine Diphosphate in the endoplasmic_reticulum. HMR 0765, encoded by Pigb.
- D-Glucosyl-N-Acylsphingosine + Uridine-5'-Diphosphate-D-Galactose => Galactosyl Glucosyl Ceramide + H+ + Uridine Diphosphate in the endoplasmic_reticulum. HMR 0765, encoded by B3gnt3.
- D-Glucosyl-N-Acylsphingosine + Uridine-5'-Diphosphate-D-Galactose => Galactosyl Glucosyl Ceramide + H+ + Uridine Diphosphate in the endoplasmic_reticulum. HMR 0765, encoded by Fut7.
- D-Glucosyl-N-Acylsphingosine + Uridine-5'-Diphosphate-D-Galactose => Galactosyl Glucosyl Ceramide + H+ + Uridine Diphosphate in the endoplasmic_reticulum. HMR 0765, encoded by B4galnt4.
- D-Glucosyl-N-Acylsphingosine + Uridine-5'-Diphosphate-D-Galactose => Galactosyl Glucosyl Ceramide + H+ + Uridine Diphosphate in the endoplasmic_reticulum. HMR 0765, encoded by B3galt5.
- D-Glucosyl-N-Acylsphingosine + Uridine-5'-Diphosphate-D-Galactose => Galactosyl Glucosyl Ceramide + H+ + Uridine Diphosphate in the endoplasmic_reticulum. HMR 0765, encoded by B3glct.
- D-Glucosyl-N-Acylsphingosine + Uridine-5'-Diphosphate-D-Galactose => Galactosyl Glucosyl Ceramide + H+ + Uridine Diphosphate in the endoplasmic_reticulum. HMR 0765, encoded by Alg1.
- D-Glucosyl-N-Acylsphingosine + Uridine-5'-Diphosphate-D-Galactose => Galactosyl Glucosyl Ceramide + H+ + Uridine Diphosphate in the endoplasmic_reticulum. HMR 0765, encoded by Fut4.
- D-Glucosyl-N-Acylsphingosine + Uridine-5'-Diphosphate-D-Galactose => Galactosyl Glucosyl Ceramide + H+ + Uridine Diphosphate in the endoplasmic_reticulum. HMR 0765, encoded by Pofut4.
- D-Glucosyl-N-Acylsphingosine + Uridine-5'-Diphosphate-D-Galactose => Galactosyl Glucosyl Ceramide + H+ + Uridine Diphosphate in the endoplasmic_reticulum. HMR 0765, encoded by B3gnt6.
- D-Glucosyl-N-Acylsphingosine + Uridine-5'-Diphosphate-D-Galactose => Galactosyl Glucosyl Ceramide + H+ + Uridine Diphosphate in the endoplasmic_reticulum. HMR 0765, encoded by Glt6d1.
- D-Glucosyl-N-Acylsphingosine + Uridine-5'-Diphosphate-D-Galactose => Galactosyl Glucosyl Ceramide + H+ + Uridine Diphosphate in the endoplasmic_reticulum. HMR 0765, encoded by Pomgnt1.
- D-Glucosyl-N-Acylsphingosine + Uridine-5'-Diphosphate-D-Galactose => Galactosyl Glucosyl Ceramide + H+ + Uridine Diphosphate in the endoplasmic_reticulum. HMR 0765, encoded by Mgat4d.
- D-Glucosyl-N-Acylsphingosine + Uridine-5'-Diphosphate-D-Galactose => Galactosyl Glucosyl Ceramide + H+ + Uridine Diphosphate in the endoplasmic_reticulum. HMR 0765, encoded by B3gnt9.
- D-Glucosyl-N-Acylsphingosine + Uridine-5'-Diphosphate-D-Galactose => Galactosyl Glucosyl Ceramide + H+ + Uridine Diphosphate in the endoplasmic_reticulum. HMR 0765, encoded by B4galt1.
- D-Glucosyl-N-Acylsphingosine + Uridine-5'-Diphosphate-D-Galactose => Galactosyl Glucosyl Ceramide + H+ + Uridine Diphosphate in the endoplasmic_reticulum. HMR 0765, encoded by Uggt2.
- D-Glucosyl-N-Acylsphingosine + Uridine-5'-Diphosphate-D-Galactose => Galactosyl Glucosyl Ceramide + H+ + Uridine Diphosphate in the endoplasmic_reticulum. HMR 0765, encoded by Galntl5.
- D-Glucosyl-N-Acylsphingosine + Uridine-5'-Diphosphate-D-Galactose => Galactosyl Glucosyl Ceramide + H+ + Uridine Diphosphate in the endoplasmic_reticulum. HMR 0765, encoded by Galnt7.